Glycerolipid metabolism in Lacticaseibacillus rhamnosus LRHMDP3
Subsystem of Lactobacillus rhamnosus LRHMDP3 (Tjmoutinho/Lactobacillus), a genome-scale metabolic model of Lacticaseibacillus rhamnosus LRHMDP3. It holds 3 reactions and 5 genes.
The model file names no subsystems; reactions are grouped by the subsystem or pathway that their identifiers have in BiGG, VMH, KEGG or MetaCyc, so a group may be only a fragment of its pathway.

1. glycerol:NAD+ 2-oxidoreductase (rxn00762_c), EC 1.1.1.6
   NAD + Glycerol ⇌ NADH + H+ + Glycerone  (cytosol)
   Genes: 1203259_._4_._peg_._567 or 1203259_._4_._peg_._567

2. ATP:glycerol 3-phosphotransferase (rxn00615_c), EC 2.7.1.30
   ATP + Glycerol ⇌ ADP + H+ + Glycerol-3-phosphate  (cytosol)
   Genes: 1203259_._4_._peg_._1287 or 1203259_._4_._peg_._946

3. Glycerol:NAD+ oxidoreductase (rxn00763_c), EC 1.1.1.-, 1.1.1.1, 1.1.1.21
   NAD + Glycerol ⇌ NADH + H+ + D-Glyceraldehyde  (cytosol)
   Genes: 1203259_._4_._peg_._1249 or 1203259_._4_._peg_._2481